One subsystem of AGORA2 Ruminococcaceae nov ERR1022483, a genome-scale metabolic model of Ruminococcaceae nov ERR1022483, version 2.01: 16 reactions and 9 genes.

1. L-aspartate oxidase, EC 1.4.3.16
   L-aspartate + H2O + O2 -> Hydrogen peroxide + Ammonium + Oxaloacetate  (cytosol)
   Genes: ERR1022483.contigs.RAST.CDS.618

2. L-aspartate oxidase, EC 1.4.3.16
   L-aspartate + Fumarate -> H+ + Iminoaspartate + Succinate  (cytosol)

3. quinolinate synthase, EC 4.1.99.-
   Dihydroxyacetone phosphate + Iminoaspartate -> 2 H2O + phosphate + quinolinate(2-)  (cytosol)
   Genes: ERR1022483.contigs.RAST.CDS.1113

4. Nicotinate-Nucleotide Diphosphorylase (Carboxylating), EC 2.4.2.19
   2 H+ + 5-Phospho-alpha-D-ribose 1-diphosphate + quinolinate(2-) -> CO2 + Nicotinate D-ribonucleotide + Diphosphate  (cytosol)
   Genes: ERR1022483.contigs.RAST.CDS.619

5. Nicotinate-Nucleotide Adenylyltransferase, EC 2.7.7.1, 2.7.7.18
   ATP + H+ + Nicotinate D-ribonucleotide -> Deamino-NAD+ + Diphosphate  (cytosol)
   Genes: ERR1022483.contigs.RAST.CDS.2172

6. NAD synthase (nh3), EC 6.3.1.5, 6.3.5.1
   ATP + Deamino-NAD+ + Ammonium -> AMP + H+ + NAD+ + Diphosphate  (cytosol)
   Genes: ERR1022483.contigs.RAST.CDS.2602

7. NAD Synthase (Glutamine-Hydrolysing), EC 6.3.5.1
   ATP + Deamino-NAD+ + L-glutamine + H2O -> AMP + L-glutamate + H+ + NAD+ + Diphosphate  (cytosol)
   Genes: ERR1022483.contigs.RAST.CDS.2602

8. Nicotinate-nucleotide dimethylbenzimidazole phosphoribosyltransferase, EC 2.4.2.21
   5,6-Dimethylbenzimidazole + Nicotinate D-ribonucleotide -> N1-(5-Phospho-alpha-D-ribosyl)-5,6-dimethylbenzimidazole + H+ + Nicotinate  (cytosol)

9. NAPRTase, EC 2.4.2.11
   H+ + Nicotinate + 5-Phospho-alpha-D-ribose 1-diphosphate -> Nicotinate D-ribonucleotide + Diphosphate  (cytosol)

10. nucleotide phosphatase, EC 2.4.2.1
   H+ + Nicotinate + alpha-D-Ribose 1-phosphate <-> Nicotinate D-ribonucleoside + phosphate  (cytosol)
   Genes: ERR1022483.contigs.RAST.CDS.2615

11. L-aspartate oxidase, EC 1.4.3.16
   L-aspartate + O2 -> Hydrogen peroxide + H+ + Iminoaspartate  (cytosol)
   Genes: ERR1022483.contigs.RAST.CDS.618

12. NAD Kinase, EC 2.7.1.23
   ATP + NAD+ -> ADP + H+ + NADP+  (cytosol)
   Genes: ERR1022483.contigs.RAST.CDS.1311

13. NAD kinase (dTTP), EC 2.7.1.23
   dTTP + NAD+ -> dTDP + H+ + NADP+  (cytosol)
   Genes: ERR1022483.contigs.RAST.CDS.1311

14. Purine-Nucleoside Phosphorylase, EC 2.4.2.-, 2.4.2.1
   phosphate + N-Ribosylnicotinamide <-> H+ + Nicotinamide + alpha-D-Ribose 1-phosphate  (cytosol)
   Genes: ERR1022483.contigs.RAST.CDS.2615

15. Nicotinamide Ribotide (NMN) Synthetase, EC 2.4.2.12
   H+ + Nicotinamide + 5-Phospho-alpha-D-ribose 1-diphosphate -> NMN + Diphosphate  (cytosol)
   Genes: ERR1022483.contigs.RAST.CDS.2603

16. nicotinamidase, EC 3.5.1.19
   H2O + Nicotinamide -> Nicotinate + Ammonium  (cytosol)
   Genes: ERR1022483.contigs.RAST.CDS.2605

Genes: ERR1022483.contigs.RAST.CDS.618, ERR1022483.contigs.RAST.CDS.1311, ERR1022483.contigs.RAST.CDS.2602, ERR1022483.contigs.RAST.CDS.2603, ERR1022483.contigs.RAST.CDS.2605, ERR1022483.contigs.RAST.CDS.2172, ERR1022483.contigs.RAST.CDS.619, ERR1022483.contigs.RAST.CDS.2615, ERR1022483.contigs.RAST.CDS.1113

Subsystem: NAD metabolism